Lactobacillus fermentum F-6 (Tjmoutinho/Lactobacillus): Thiamine metabolism
Organism: Limosilactobacillus fermentum
7 reactions and 8 genes.
The model file names no subsystems; reactions are grouped by the subsystem or pathway that their identifiers have in BiGG, VMH, KEGG or MetaCyc, so a group may be only a fragment of its pathway.

1. ATP:4-amino-5-hydroxymethyl-2-methylpyrimidine 5-phosphotransferase, EC 2.7.1.49
   ATP + Toxopyrimidine <-> ADP + H+ + 4-Amino-5-phosphomethyl-2-methylpyrimidine  (cytosol)
   Genes: 767453_._3_._peg_._846 or 767453_._3_._peg_._848

2. ATP:4-amino-2-methyl-5-phosphomethylpyrimidine phosphotransferase, EC 2.7.4.7
   ATP + H+ + 4-Amino-5-phosphomethyl-2-methylpyrimidine <-> ADP + 4-Amino-2-methyl-5-diphosphomethylpyrimidine  (cytosol)
   Genes: 767453_._3_._peg_._846 or 767453_._3_._peg_._848

3. 2-methyl-4-amino-5-hydroxymethylpyrimidine-diphosphate:4-methyl-5-(2-phosphoethyl)-thiazole 2-methyl-4-aminopyridine-5-methenyltransferase, EC 2.5.1.3
   4-Methyl-5--2-phosphoethyl-thiazole + 4-Amino-2-methyl-5-diphosphomethylpyrimidine <-> PPi + Thiamine phosphate  (cytosol)
   Genes: 767453_._3_._peg_._847

4. ATP:thiamin-phosphate phosphotransferase, EC 2.7.4.16
   ATP + H+ + Thiamine phosphate <-> ADP + TPP  (cytosol)
   Genes: 767453_._3_._peg_._1314

5. ATP:thiamine diphosphotransferase, EC 2.7.6.2
   ATP + Thiamin <-> AMP + TPP + H+  (cytosol)
   Genes: 767453_._3_._peg_._1367

6. 1-Deoxy-D-xylulose-5-phosphate pyruvate-lyase (carboxylating), EC 2.2.1.7
   Pyruvate + H+ + Glyceraldehyde3-phosphate -> CO2 + 1-deoxy-D-xylulose5-phosphate  (cytosol)
   Genes: 767453_._3_._peg_._1105 or 767453_._3_._peg_._1817

7. ATP:4-methyl-5-(2-hydroxyethyl)-thiazole 2-phosphotransferase, EC 2.7.1.50
   ATP + 4-Methyl-5--2-hydroxyethyl-thiazole <-> ADP + H+ + 4-Methyl-5--2-phosphoethyl-thiazole  (cytosol)
   Genes: 767453_._3_._peg_._849

Genes: 767453_._3_._peg_._847, 767453_._3_._peg_._846, 767453_._3_._peg_._848, 767453_._3_._peg_._1367, 767453_._3_._peg_._1105, 767453_._3_._peg_._1817, 767453_._3_._peg_._849, 767453_._3_._peg_._1314